Carbon metabolism - Williamsoniiplasma somnilux
KEGG pathway esx01200
Organism: Williamsoniiplasma somnilux (Prokaryotes > Bacteria > Mycoplasmatota > Williamsoniiplasma)
Projected from a reference pathway through KEGG orthologs, so not all of it need apply to this organism.
Class: Pathway map

## Glycolysis (Embden-Meyerhof pathway), glucose => pyruvate (module M00001, complete in this genome)
Step 1: alpha-D-Glucose => alpha-D-Glucose 6-phosphate. ATP + alpha-D-Glucose <=> ADP + alpha-D-Glucose 6-phosphate (R01786, EC 2.7.1.2). Catalysed by glucokinase: glk (ESOMN_v1c03640).
Step 2: alpha-D-Glucose 6-phosphate <=> D-Fructose 6-phosphate (R13199, EC 5.3.1.9). Catalysed by glucose-6-phosphate isomerase: pgi (ESOMN_v1c02580).
Step 3: D-Fructose 6-phosphate => D-Fructose 1,6-bisphosphate. ATP + D-Fructose 6-phosphate <=> ADP + D-Fructose 1,6-bisphosphate (R00756, EC 2.7.1.11). Catalysed by 6-phosphofructokinase 1: pfkA (ESOMN_v1c05570).
Step 4: D-Fructose 1,6-bisphosphate <=> Glycerone phosphate + D-Glyceraldehyde 3-phosphate (R01068, EC 4.1.2.13). Catalysed by fructose-bisphosphate aldolase, class II: fbaA (ESOMN_v1c00940).
Step 5: Glycerone phosphate <=> D-Glyceraldehyde 3-phosphate. D-Glyceraldehyde 3-phosphate <=> Glycerone phosphate (R01015, EC 5.3.1.1). Catalysed by triosephosphate isomerase (TIM): tpiA (ESOMN_v1c05750).
Step 6: D-Glyceraldehyde 3-phosphate <=> 3-Phospho-D-glyceroyl phosphate. D-Glyceraldehyde 3-phosphate + Orthophosphate + NAD+ <=> 3-Phospho-D-glyceroyl phosphate + NADH + H+ (R01061, EC 1.2.1.12). Catalysed by glyceraldehyde 3-phosphate dehydrogenase (phosphorylating): gap (ESOMN_v1c01970).
Step 7: 3-Phospho-D-glyceroyl phosphate <=> 3-Phospho-D-glycerate. ATP + 3-Phospho-D-glycerate <=> ADP + 3-Phospho-D-glyceroyl phosphate (R01512, EC 2.7.2.3). Catalysed by phosphoglycerate kinase: pgk (ESOMN_v1c01980).
Step 8: 3-Phospho-D-glycerate <=> 2-Phospho-D-glycerate. 2-Phospho-D-glycerate <=> 3-Phospho-D-glycerate (R01518, EC 5.4.2.12). Catalysed by 2,3-bisphosphoglycerate-independent phosphoglycerate mutase: gpm (ESOMN_v1c05730).
Step 9: 2-Phospho-D-glycerate <=> Phosphoenolpyruvate. 2-Phospho-D-glycerate <=> Phosphoenolpyruvate + H2O (R00658, EC 4.2.1.11). Catalysed by enolase 1/2/3: eno (ESOMN_v1c05610).
Step 10: Phosphoenolpyruvate => Pyruvate. ATP + Pyruvate <=> ADP + Phosphoenolpyruvate (R00200, EC 2.7.1.40). Catalysed by pyruvate kinase: pyk (ESOMN_v1c05560).

## Phosphate acetyltransferase-acetate kinase pathway, acetyl-CoA => acetate (module M00579, complete in this genome)
Step 1: Acetyl-CoA <=> Acetyl phosphate. Acetyl-CoA + Orthophosphate <=> CoA + Acetyl phosphate (R00230, EC 2.3.1.8). Catalysed by phosphate acetyltransferase: eutD (ESOMN_v1c05470).
Step 2: Acetyl phosphate <=> Acetate. ATP + Acetate <=> ADP + Acetyl phosphate (R00315, EC 2.7.2.1). Catalysed by acetate kinase: ackA (ESOMN_v1c05460).

## Reductive pentose phosphate cycle (Calvin cycle) (module M00165, partly present)
Step 1: CO2 + D-Ribulose 1,5-bisphosphate => 3-Phospho-D-glycerate. Reaction R00024. No gene is listed for this step.
Step 2: 3-Phospho-D-glycerate <=> 3-Phospho-D-glyceroyl phosphate. Reaction R01512 (pgk), as in step 7 of module M00001.
Step 3: 3-Phospho-D-glyceroyl phosphate <=> D-Glyceraldehyde 3-phosphate. Reaction R01061 (gap), as in step 6 of module M00001.
Step 4: D-Glyceraldehyde 3-phosphate <=> Glycerone phosphate. Reaction R01015 (tpiA), as in step 5 of module M00001.
Step 5: D-Glyceraldehyde 3-phosphate + Glycerone phosphate <=> D-Fructose 1,6-bisphosphate. Reaction R01068 (fbaA), as in step 4 of module M00001.
Step 6: D-Fructose 1,6-bisphosphate => D-Fructose 6-phosphate. Reaction R00762. No gene is listed for this step.
Step 7: D-Fructose 6-phosphate + D-Glyceraldehyde 3-phosphate <=> D-Erythrose 4-phosphate + D-Xylulose 5-phosphate (R01067, EC 2.2.1.1). Catalysed by transketolase: tkt (ESOMN_v1c03660).
Step 8: D-Erythrose 4-phosphate + Glycerone phosphate => Sedoheptulose 1,7-bisphosphate. Sedoheptulose 1,7-bisphosphate <=> Glycerone phosphate + D-Erythrose 4-phosphate (R01829, EC 4.1.2.13). Catalysed by fructose-bisphosphate aldolase, class II: fbaA.
Step 9: From the product of step 7: D-Erythrose 4-phosphate + D-Fructose 6-phosphate <=> Sedoheptulose 7-phosphate + D-Glyceraldehyde 3-phosphate. Reaction R08575. No gene is listed for this step.
Step 10: From the product of step 8: Sedoheptulose 1,7-bisphosphate => Sedoheptulose 7-phosphate. Reaction R01845. No gene is listed for this step.
Step 11: Sedoheptulose 7-phosphate + D-Glyceraldehyde 3-phosphate <=> D-Ribose 5-phosphate + D-Xylulose 5-phosphate (R01641, EC 2.2.1.1). Catalysed by transketolase: tkt.
Step 12: D-Ribose 5-phosphate <=> D-Ribulose 5-phosphate (R01056, EC 5.3.1.6). Catalysed by ribose 5-phosphate isomerase B: rpiB (ESOMN_v1c06750).
Step 13: From the product of step 11: D-Xylulose 5-phosphate <=> D-Ribulose 5-phosphate. D-Ribulose 5-phosphate <=> D-Xylulose 5-phosphate (R01529, EC 5.1.3.1). Catalysed by ribulose-phosphate 3-epimerase: rpe (ESOMN_v1c00600), rpe (ESOMN_v1c02170).
Step 14: D-Ribulose 5-phosphate => D-Ribulose 1,5-bisphosphate. Reaction R01523. No gene is listed for this step.

## Further reactions
Glycine => L-Serine. 5,10-Methylenetetrahydrofolate + Glycine + H2O <=> Tetrahydrofolate + L-Serine (R00945, EC 2.1.2.1). Catalysed by glycine hydroxymethyltransferase: glyA (ESOMN_v1c06740).
Glycine => Ammonia. Glycine + Tetrahydrofolate + NAD+ <=> 5,10-Methylenetetrahydrofolate + Ammonia + CO2 + NADH + H+ (R01221, EC 1.4.1.27). Catalysed by dihydrolipoyl dehydrogenase: pdhD (ESOMN_v1c05480).
10-Formyltetrahydrofolate => 5,10-Methenyltetrahydrofolate. 5,10-Methenyltetrahydrofolate + H2O <=> 10-Formyltetrahydrofolate + H+ (R01655, EC 3.5.4.9). Catalysed by methylenetetrahydrofolate dehydrogenase (NADP+) / methenyltetrahydrofolate cyclohydrolase: folD (ESOMN_v1c06080).
5,10-Methenyltetrahydrofolate => 5,10-Methylenetetrahydrofolate. 5,10-Methylenetetrahydrofolate + NADP+ <=> 5,10-Methenyltetrahydrofolate + NADPH (R01220, EC 1.5.1.5). Catalysed by methylenetetrahydrofolate dehydrogenase (NADP+) / methenyltetrahydrofolate cyclohydrolase: folD.
Dihydrolipoylprotein => Lipoylprotein. Dihydrolipoylprotein + NAD+ <=> Lipoylprotein + NADH + H+ (R03815, EC 1.8.1.4). Catalysed by dihydrolipoyl dehydrogenase: pdhD.
D-Ribose 5-phosphate <=> 5-Phospho-alpha-D-ribose 1-diphosphate. ATP + D-Ribose 5-phosphate <=> AMP + 5-Phospho-alpha-D-ribose 1-diphosphate (R01049, EC 2.7.6.1). Catalysed by ribose-phosphate pyrophosphokinase: prsA (ESOMN_v1c00530).
Pyruvate => Acetyl-CoA. Pyruvate + CoA + NAD+ <=> Acetyl-CoA + CO2 + NADH + H+ (R00209, EC 1.2.1.104). Catalysed by pyruvate dehydrogenase E1 component subunit alpha: pdhA (ESOMN_v1c05510); pyruvate dehydrogenase E1 component subunit beta: pdhB (ESOMN_v1c05500); dihydrolipoyl dehydrogenase: pdhD; pyruvate dehydrogenase E2 component (dihydrolipoyllysine-residue acetyltransferase): pdhC (ESOMN_v1c05490).
D-Glyceraldehyde 3-phosphate => 3-Phospho-D-glycerate. D-Glyceraldehyde 3-phosphate + NADP+ + H2O <=> 3-Phospho-D-glycerate + NADPH + H+ (R01058, EC 1.2.1.9). Catalysed by glyceraldehyde-3-phosphate dehydrogenase (NADP+): gapN (ESOMN_v1c02620).
2-Oxoglutarate => Succinyl-CoA. 2-Oxoglutarate + CoA + NAD+ <=> Succinyl-CoA + CO2 + NADH + H+ (R08549, EC 1.2.1.105). Catalysed by dihydrolipoyl dehydrogenase: pdhD.
alpha-D-Glucose 6-phosphate <=> beta-D-Fructose 6-phosphate (R02740, EC 5.3.1.9). Catalysed by glucose-6-phosphate isomerase: pgi.
Ammonia => Carbamoyl phosphate. ATP + Ammonia + HCO3- <=> ADP + Carbamoyl phosphate + H2O (R00150, EC 2.7.2.2). Catalysed by carbamate kinase: arcC (ESOMN_v1c00790).

## Modules complete in this genome
Glycolysis, core module involving three-carbon compounds (M00002)
PRPP biosynthesis, ribose-5P => PRPP (M00005)
Glycolysis (Embden-Meyerhof pathway), glucose => pyruvate (M00001)
Phosphate acetyltransferase-acetate kinase pathway, acetyl-CoA => acetate (M00579)
Pyruvate oxidation, pyruvate => acetyl-CoA (M00307)
